One subsystem of SRR9219868.asm1 (Gibbons-Lab/2021_microbiome_course_data), a genome-scale metabolic model of an organism or community that the file does not name: 16 reactions and 20 genes.
The model file names no subsystems; reactions are grouped by the subsystem or pathway that their identifiers have in BiGG, VMH, KEGG or MetaCyc, so a group may be only a fragment of its pathway.

1. N-Acetylneuraminate pyruvate-lyase, EC 2.5.1.56
   N-Acetyl-D-mannosamine + H2O + Phosphoenolpyruvate <=> N-Acetylneuraminate + Phosphate  (cytosol)
   Genes: k141_53_23
   Rhea 19273, 19274; KEGG R01804; MetaNetX MNXR95297

2. Murein polymerizing transglycosylase
   2 Undecaprenyl-diphospho-N-acetylmuramoyl-(N-acetylglucosamine)-L-ala-D-glu-meso-2,6-diaminopimeloyl-D-ala-D-ala [cytosol] => 2 H+ [cytosol] + Two linked disacharide pentapeptide murein units (uncrosslinked, middle of chain) [periplasm] + 2 Undecaprenyl diphosphate [cytosol]
   Genes: k141_138_66 or k141_156_28 or k141_195_53 or k141_25_16 or (k141_138_66 and k141_213_77) or (k141_195_53 and k141_213_77) or (k141_213_77 and k141_25_16) or (k141_138_66 and k141_156_23 and k141_213_77) or (k141_156_23 and k141_195_53 and k141_213_77) or (k141_156_23 and k141_213_77 and k141_25_16) or (k141_156_23 and k141_213_77 and k141_85_15)
   MetaNetX MNXR143249

3. Murein crosslinking transpeptidase 1A:(A2pm->D-ala) (periplasm)
   Two linked disacharide pentapeptide murein units (uncrosslinked, middle of chain) => D-Alanine + Two disacharide linked murein units, pentapeptide crosslinked tetrapeptide (A2pm->D-ala) (middle of chain)  (periplasm)
   Genes: k141_156_28 or k141_195_53 or k141_254_6 or k141_25_16 or (k141_156_28 and k141_195_53 and k141_254_6) or (k141_156_28 and k141_254_6 and k141_25_16)
   MetaNetX MNXR101426

4. Murein D,D-carboxypeptidase (murein5px4p) (periplasm), EC 3.4.16.4
   H2O + Two disacharide linked murein units, pentapeptide crosslinked tetrapeptide (A2pm->D-ala) (middle of chain) => D-Alanine + Two disacharide linked murein units, tetrapeptide corsslinked tetrapeptide (A2pm->D-ala) (middle of chain)  (periplasm)
   Genes: k141_139_38 or k141_149_27 or k141_155_81 or k141_231_26 or k141_254_3 or k141_85_41
   MetaNetX MNXR143206

5. Murein L,D-carboxypeptidase (murein5px4p) (periplasm), EC 3.4.17.13
   H2O + Two disacharide linked murein units, pentapeptide crosslinked tetrapeptide (A2pm->D-ala) (middle of chain) => D-Alanyl-D-alanine + Two disacharide linked murein units, tripeptide crosslinked tetrapeptide (A2pm->D-ala) (middle of chain)  (periplasm)
   Genes: k141_139_63 or k141_142_30 or k141_153_17 or k141_213_32 or k141_227_18
   MetaNetX MNXR143237

6. Murein crosslinking transpeptidase 1B:(A2pm->A2pm) (periplasm)
   Two linked disacharide pentapeptide murein units (uncrosslinked, middle of chain) => D-Alanyl-D-alanine + Two disacharide linked murein units, pentapeptide corsslinked tripeptide (A2pm->A2pm) (middle of chain)  (periplasm)
   Genes: k141_153_17 or k141_195_53 or k141_227_18 or k141_254_6 or k141_25_16
   MetaNetX MNXR143204

7. Murein L,D-carboxypeptidase (murein5px3p) (periplasm), EC 3.4.17.13
   H2O + Two disacharide linked murein units, pentapeptide corsslinked tripeptide (A2pm->A2pm) (middle of chain) => D-Alanyl-D-alanine + Two disacharide linked murein units, tripeptide crosslinked tripeptide (A2pm->A2pm) (middle of chain)  (periplasm)
   Genes: k141_139_63 or k141_142_30 or k141_153_17 or k141_213_32 or k141_227_18
   MetaNetX MNXR143241

8. Murein D,D-carboxypeptidase (murein5p5p) (periplasm), EC 3.4.16.4
   H2O + Two linked disacharide pentapeptide murein units (uncrosslinked, middle of chain) => D-Alanine + Two linked disacharide pentapeptide and tetrapeptide murein units (uncrosslinked, middle of chain)  (periplasm)
   Genes: k141_139_38 or k141_149_27 or k141_155_81 or k141_231_26 or k141_254_3 or k141_85_41
   MetaNetX MNXR101431

9. Murein D,D-carboxypeptidase (murein5p4p) (periplasm), EC 3.4.16.4
   H2O + Two linked disacharide pentapeptide and tetrapeptide murein units (uncrosslinked, middle of chain) => D-Alanine + Two linked disacharide tetrapeptide murein units (uncrosslinked, middle of chain)  (periplasm)
   Genes: k141_139_38 or k141_149_27 or k141_155_81 or k141_231_26 or k141_254_3 or k141_85_41
   MetaNetX MNXR143208

10. Murein L,D-carboxypeptidase (murein4p4p) (periplasm), EC 3.4.17.13
   H2O + Two linked disacharide tetrapeptide murein units (uncrosslinked, middle of chain) => D-Alanine + Two linked disacharide tetrapeptide and tripeptide murein units (uncrosslinked, middle of chain)  (periplasm)
   Genes: k141_139_63 or k141_142_30 or k141_153_17 or k141_213_32 or k141_227_18
   MetaNetX MNXR143238

11. Murein L,D-carboxypeptidase (murein4p3p) (periplasm), EC 3.4.17.13
   H2O + Two linked disacharide tetrapeptide and tripeptide murein units (uncrosslinked, middle of chain) => D-Alanine + Two linked disacharide tripeptide murein units (uncrosslinked, middle of chain)  (periplasm)
   Genes: k141_139_63 or k141_142_30 or k141_153_17 or k141_213_32 or k141_227_18
   MetaNetX MNXR143240

12. Murein L,D-carboxypeptidase (murein5p5p) (periplasm), EC 3.4.17.13
   H2O + Two linked disacharide pentapeptide murein units (uncrosslinked, middle of chain) => D-Alanyl-D-alanine + Two linked disacharide pentapeptide and tripeptide murein units (uncrosslinked, middle of chain)  (periplasm)
   Genes: k141_139_63 or k141_142_30 or k141_153_17 or k141_213_32 or k141_227_18
   MetaNetX MNXR143239

13. Murein D,D-carboxypeptidase (murein5p3p) (periplasm), EC 3.4.16.4
   H2O + Two linked disacharide pentapeptide and tripeptide murein units (uncrosslinked, middle of chain) => D-Alanine + Two linked disacharide tetrapeptide and tripeptide murein units (uncrosslinked, middle of chain)  (periplasm)
   Genes: k141_139_38 or k141_149_27 or k141_155_81 or k141_231_26 or k141_254_3 or k141_85_41
   MetaNetX MNXR143209

14. Murein polymerizing transglycosylase 2 (three linked units)
   Two linked disacharide pentapeptide murein units (uncrosslinked, middle of chain) [periplasm] + Undecaprenyl-diphospho-N-acetylmuramoyl-(N-acetylglucosamine)-L-ala-D-glu-meso-2,6-diaminopimeloyl-D-ala-D-ala [cytosol] => H+ [cytosol] + Three linked disacharide pentapeptide murein units (uncrosslinked, middle of chain) [periplasm] + Undecaprenyl diphosphate [cytosol]
   Genes: k141_138_66 or k141_195_53 or k141_25_16 or (k141_138_66 and k141_213_77) or (k141_195_53 and k141_213_77) or (k141_213_77 and k141_25_16) or (k141_138_66 and k141_156_23 and k141_213_77) or (k141_156_23 and k141_195_53 and k141_213_77) or (k141_156_23 and k141_213_77 and k141_25_16) or (k141_156_23 and k141_213_77 and k141_85_15)
   MetaNetX MNXR143250

15. Murein crosslinking transpeptidase 1A:(A2pm->D-ala) (periplasm)
   Three linked disacharide pentapeptide murein units (uncrosslinked, middle of chain) => 2 D-Alanine + Three disacharide linked murein units (pentapeptide crosslinked tetrapeptide (A2pm->D-ala) tetrapeptide corsslinked tetrapeptide (A2pm->D-ala)) (middle of chain)  (periplasm)
   Genes: k141_156_28 or k141_195_53 or k141_254_6 or k141_25_16 or (k141_156_28 and k141_195_53 and k141_254_6) or (k141_156_28 and k141_254_6 and k141_25_16)
   MetaNetX MNXR143205

16. Murein D,D-carboxypeptidase (murein5px4px4p) (periplasm), EC 3.4.16.4
   H2O + Three disacharide linked murein units (pentapeptide crosslinked tetrapeptide (A2pm->D-ala) tetrapeptide corsslinked tetrapeptide (A2pm->D-ala)) (middle of chain) => D-Alanine + Three disacharide linked murein units (tetrapeptide crosslinked tetrapeptide (A2pm->D-ala) & tetrapeptide corsslinked tetrapeptide (A2pm->D-ala)) (middle of chain)  (periplasm)
   Genes: k141_139_38 or k141_149_27 or k141_155_81 or k141_231_26 or k141_254_3 or k141_85_41
   MetaNetX MNXR143207

Subsystem: Murein Biosynthesis